D-Glutamine and D-glutamate metabolism in Roseiflexus castenholzii DSM 13941
Subsystem of KBase model GCF_000017805.1, a genome-scale metabolic model of Roseiflexus castenholzii DSM 13941. It holds 3 reactions and 2 genes.
The model file names no subsystems; reactions are grouped by the subsystem or pathway that their identifiers have in BiGG, VMH, KEGG or MetaCyc, so a group may be only a fragment of its pathway.

1. UDP-N-acetylmuramate:L-alanine ligase (ADP-forming) (rxn02286_c0), EC 6.3.2.8
   ATP + L-Alanine + UDP-MurNAc -> ADP + Phosphate + H+ + UDP-N-acetylmuramoyl-L-alanine  (cytosol)
   Genes: RCAS_RS05555
   KEGG R03193

2. UDP-N-acetylmuramoyl-L-alanine:D-glutamate ligase(ADP-forming) (rxn02008_c0), EC 6.3.2.9
   ATP + D-Glutamate + UDP-N-acetylmuramoyl-L-alanine -> ADP + Phosphate + H+ + UDP-N-acetylmuramoyl-L-alanyl-D-glutamate  (cytosol)
   Genes: RCAS_RS05580
   KEGG R02783

3. glutamate racemase (rxn00193_c0), EC 5.1.1.3
   L-Glutamate -> D-Glutamate  (cytosol)
   KEGG R00260

Genes: RCAS_RS05555, RCAS_RS05580